SGB_006 (petemeng/metagenomics-best-practices): N10-formyl-tetrahydrofolate biosynthesis
Organism: an organism or community that the file does not name
16 reactions and 19 genes.

reaction | equation | compartment | EC | gene rule | PMID
rxn00693_c0: 5-Methyltetrahydrofolate:L-homocysteine S-methyltransferase | Homocysteine + 5-Methyltetrahydrofolate → L-Methionine + Tetrahydrofolate | cytosol | 2.1.1.13 | SGB_006__k141_24861_1 | -
rxn00684_c0: 5,6,7,8-Tetrahydrofolate:NAD+ oxidoreductase | NAD + Tetrahydrofolate ⇌ H+ + NADH + Dihydrofolate | cytosol | 1.5.1.3 | SGB_006__k141_12760_1 or SGB_006__k141_1680_2 or SGB_006__k141_23526_7 or SGB_006__k141_26033_6 or SGB_006__k141_26520_3 or SGB_006__k141_32448_1 or SGB_006__k141_38720_8 or SGB_006__k141_41346_1 or SGB_006__k141_43452_1 or SGB_006__k141_47088_6 or SGB_006__k141_50043_2 or SGB_006__k141_6222_5 or SGB_006__k141_9822_4 | -
rxn00686_c0: 5,6,7,8-Tetrahydrofolate:NADP+ oxidoreductase | NADP + Tetrahydrofolate ⇌ H+ + NADPH + Dihydrofolate | cytosol | 1.5.1.3 | SGB_006__k141_12760_1 or SGB_006__k141_1680_2 or SGB_006__k141_23526_7 or SGB_006__k141_26033_6 or SGB_006__k141_26520_3 or SGB_006__k141_32448_1 or SGB_006__k141_38720_8 or SGB_006__k141_41346_1 or SGB_006__k141_43452_1 or SGB_006__k141_47088_6 or SGB_006__k141_50043_2 or SGB_006__k141_6222_5 or SGB_006__k141_9822_4 | -
rxn01601_c0: Dihydrofolate:NAD+ oxidoreductase | NAD + Dihydrofolate ⇌ H+ + NADH + Folate | cytosol | 1.5.1.3 | SGB_006__k141_12760_1 or SGB_006__k141_1680_2 or SGB_006__k141_23526_7 or SGB_006__k141_26033_6 or SGB_006__k141_26520_3 or SGB_006__k141_32448_1 or SGB_006__k141_38720_8 or SGB_006__k141_41346_1 or SGB_006__k141_43452_1 or SGB_006__k141_47088_6 or SGB_006__k141_50043_2 or SGB_006__k141_6222_5 or SGB_006__k141_9822_4 | -
rxn01602_c0: Dihydrofolate:NADP+ oxidoreductase | H+ + NADPH + Folate → NADP + Dihydrofolate | cytosol | 1.5.1.3 | SGB_006__k141_12760_1 or SGB_006__k141_1680_2 or SGB_006__k141_23526_7 or SGB_006__k141_26033_6 or SGB_006__k141_26520_3 or SGB_006__k141_32448_1 or SGB_006__k141_38720_8 or SGB_006__k141_41346_1 or SGB_006__k141_43452_1 or SGB_006__k141_47088_6 or SGB_006__k141_50043_2 or SGB_006__k141_6222_5 or SGB_006__k141_9822_4 | -
rxn12649_c0: 5,6,7,8-tetrahydrofolate:NADP+ oxidoreductase | 2 H+ + 2 NADPH + Folate → 2 NADP + Tetrahydrofolate | cytosol | 1.5.1.3 | SGB_006__k141_12760_1 or SGB_006__k141_1680_2 or SGB_006__k141_23526_7 or SGB_006__k141_26033_6 or SGB_006__k141_26520_3 or SGB_006__k141_32448_1 or SGB_006__k141_38720_8 or SGB_006__k141_41346_1 or SGB_006__k141_43452_1 or SGB_006__k141_47088_6 or SGB_006__k141_50043_2 or SGB_006__k141_6222_5 or SGB_006__k141_9822_4 | -
rxn00692_c0: 5,10-Methylenetetrahydrofolate:glycine hydroxymethyltransferase | H2O + Glycine + 5-10-Methylenetetrahydrofolate ⇌ L-Serine + Tetrahydrofolate | cytosol | 2.1.2.1 | SGB_006__k141_50114_1 | -
rxn15964_c0: 5,10-methylenetetrahydromethanopterin:glycine hydroxymethyltransferase | L-Serine + H4MPT → H2O + Glycine + 5,10-Methylenetetrahydromethanopterin | cytosol | 2.1.2.1 | SGB_006__k141_50114_1 | - Closed in the default model.
rxn00908_c0: glycine synthase | NAD + Glycine + Tetrahydrofolate → CO2 + NADH + NH3 + 5-10-Methylenetetrahydrofolate | cytosol | 1.4.4.2 | SGB_006__k141_47713_2 | -
rxn00907_c0: 5,10-methylenetetrahydrofolate:NADP+ oxidoreductase | NADP + 5-10-Methylenetetrahydrofolate ⇌ NADPH + 5-10-Methenyltetrahydrofolate | cytosol | 1.5.1.5 | SGB_006__k141_954_12 | -
rxn01211_c0: 5,10-Methenyltetrahydrofolate 5-hydrolase(decyclizing) | H2O + 5-10-Methenyltetrahydrofolate ⇌ H+ + 10-Formyltetrahydrofolate | cytosol | 3.5.4.9 | SGB_006__k141_954_12 | -
rxn01520_c0: 5,10-Methylenetetrahydrofolate:dUMP C-methyltransferase | 5-10-Methylenetetrahydrofolate + dUMP → Dihydrofolate + dTMP | cytosol | 2.1.1.45 | SGB_006__k141_57223_4 | -
rxn11007_c0: TMDSf | 5-10-Methylenetetrahydrofolate + dUMP + FMNH2 ⇌ H+ + FMN + Tetrahydrofolate + dTMP | cytosol | 2.1.1.45 | SGB_006__k141_57223_4 | -
rxn14120_c0: 5,6,7,8-Tetrahydrofolate:NAD+ oxidoreductase | 2 H+ + 2 NADH + Folate → 2 NAD + Tetrahydrofolate | cytosol | 1.5.1.3 | SGB_006__k141_12760_1 or SGB_006__k141_1680_2 or SGB_006__k141_23526_7 or SGB_006__k141_26033_6 or SGB_006__k141_26520_3 or SGB_006__k141_32448_1 or SGB_006__k141_38720_8 or SGB_006__k141_41346_1 or SGB_006__k141_43452_1 or SGB_006__k141_47088_6 or SGB_006__k141_50043_2 or SGB_006__k141_6222_5 or SGB_006__k141_9822_4 | -
rxn01653_c0: 5-Formyltetrahydrofolate cyclo-ligase (ADP-forming) | ATP + 5-Formyltetrahydrofolate → Phosphate + ADP + 5-10-Methenyltetrahydrofolate | cytosol | 6.3.3.2 | - | -
rxn16206_c0: 5-methyltetrahydropteroyltri-L-glutamate:L-selenohomocysteine Se-methyltransferase | 5-Methyltetrahydropteroyltri-L-glutamate + Selenohomocysteine ⇌ Tetrahydropteroyltri-L-glutamate + Selenomethionine | cytosol | 2.1.1.14 | SGB_006__k141_24861_1 or SGB_006__k141_8476_1 | -